One subsystem of KBase model GCF_000284255.1, a genome-scale metabolic model of Rubrivivax gelatinosus IL144: 6 reactions and 9 genes.
The model file names no subsystems; reactions are grouped by the subsystem or pathway that their identifiers have in BiGG, VMH, KEGG or MetaCyc, so a group may be only a fragment of its pathway.

1. ATP:D-fructose-1-phosphate 6-phosphotransferase, EC 2.7.1.56
   ATP + D-fructose-1-phosphate <=> ADP + H+ + D-fructose-1,6-bisphosphate  (cytosol)
   Genes: RGE_RS07925
   KEGG R02071

2. D-Fructose 1-phosphate D-glyceraldehyde-3-phosphate-lyase, EC 4.1.2.13
   D-fructose-1-phosphate <=> Glycerone-phosphate + D-Glyceraldehyde  (cytosol)
   Genes: RGE_RS17550 and RGE_RS02295
   KEGG R02568

3. GDP-L-fucose:NADP+ 4-oxidoreductase (3,5-epimerizing), EC 1.1.1.271
   NADP + GDP-L-fucose <=> NADPH + H+ + GDP-4-dehydro-D-rhamnose  (cytosol)
   Genes: RGE_RS20275
   KEGG R05692

4. D-Mannose 6-phosphate 1,6-phosphomutase, EC 5.4.2.8
   D-mannose-6-phosphate <=> D-Mannose1-phosphate  (cytosol)
   Genes: RGE_RS17110
   KEGG R01818

5. GDP:D-mannose-1-phosphate guanylyltransferase, EC 2.7.7.22
   GDP + D-Mannose1-phosphate <=> Phosphate + GDP-mannose  (cytosol)
   Genes: RGE_RS05320 and RGE_RS20195
   KEGG R00883

6. GDP-mannose 4,6-hydro-lyase (GDP-4-dehydro-6-deoxy-D-mannose-forming), EC 4.2.1.47
   GDP-mannose => H2O + GDP-4-dehydro-D-rhamnose  (cytosol)
   Genes: RGE_RS20270 and RGE_RS20145
   KEGG R00888

Subsystem: Fructose and mannose metabolism